Model Exported from COBRA Toolbox (emilpaulitz/PCM): MetaCyc:3,8-divinyl-chlorophyllide a biosynthesis I (aerobic, light-dependent)
Organism: an organism or community that the file does not name
6 reactions and 6 genes.

reaction | equation | compartment | EC | gene rule | PMID
magnesium-protoporphyrin IX monomethyl ester (oxidative) cyclase | NADPH + O2, oxygen + H+, proton + 13(1)-Hydroxy-magnesium-protoporphyrin IX 13-monomethyl ester + 1.24699 prot_G00697 -> 2 H2O, water + NADP+ + 13(1)-Oxo-magnesium-protoporphyrin IX 13-monomethyl ester | chloroplast | 1.14.13.81 | ATCol_0_3G50690 | -
uroporphyrinogen III decarboxylase d0 | 4 H+, proton + Uroporphyrinogen_III + 31.9444 prot_G00514 -> Coproporphyrinogen_III + 4 CO2, carbon dioxide | chloroplast | 4.1.1.37 | ATCol_0_2G44900 | -
coproporphyrinogen III oxidase d0 | O2, oxygen + 2 H+, proton + Coproporphyrinogen_III + 0.639149 prot_G00359 -> 2 H2O, water + Protoporphyrinogen_IX + 2 CO2, carbon dioxide | chloroplast | 1.3.3.3 | ATCol_0_1G12320 | -
protoporphyrinogen-IX:oxygen oxidoreductase | 3 O2, oxygen + Protoporphyrinogen_IX + 2.22153 prot_G01022 -> 3 Hydrogen peroxide + Protoporphyrin | chloroplast | 1.3.3.4 | ATCol_0_4G16500 | -
coproporphyrinogen III oxidase d0 | O2, oxygen + 2 H+, proton + Coproporphyrinogen_III + 0.59342 prot_G00936 -> 2 H2O, water + Protoporphyrinogen_IX + 2 CO2, carbon dioxide | chloroplast | 1.3.3.3 | ATCol_0_4G18080 | -
uroporphyrinogen III decarboxylase d0 | 4 H+, proton + Uroporphyrinogen_III + 33.9064 prot_G00836 -> Coproporphyrinogen_III + 4 CO2, carbon dioxide | chloroplast | 4.1.1.37 | ATCol_0_3G23460 | -